One subsystem of NT5042 (franciscozorrilla/melanie_screen_GEMs), a genome-scale metabolic model of an organism or community that the file does not name: 6 reactions and 3 genes.
The model file names no subsystems; reactions are grouped by the subsystem or pathway that their identifiers have in BiGG, VMH, KEGG or MetaCyc, so a group may be only a fragment of its pathway.

reaction | equation | compartment | EC | gene rule | PMID
Mevalonate kinase  atp | ATP + R Mevalonate -> ADP + H+ + R 5 Phosphomevalonate | cytosol | 2.7.1.36 | NC_014334_2_1345 | -
Phosphomevalonate kinase | ATP + R 5 Phosphomevalonate -> ADP + R 5 Diphosphomevalonate | cytosol | 2.7.4.2 | NC_014334_2_965 | -
Diphosphomevalonate decarboxylase | ATP + R 5 Diphosphomevalonate -> ADP + CO2 + Isopentenyl diphosphate + Phosphate | cytosol | 4.1.1.33 | NC_014334_2_1346 | -
Mevalonate kinase  ctp | CTP + R Mevalonate -> CDP + H+ + R 5 Phosphomevalonate | cytosol | 2.7.1.36 | NC_014334_2_1345 | -
Mevalonate kinase  gtp | GTP + R Mevalonate -> GDP + H+ + R 5 Phosphomevalonate | cytosol | 2.7.1.36 | NC_014334_2_1345 | -
Mevalonate kinase  utp | UTP + R Mevalonate -> H+ + UDP + R 5 Phosphomevalonate | cytosol | 2.7.1.36 | NC_014334_2_1345 | -

Subsystem: Sterol Biosynthesis